One subsystem of TMFA_model (ankueken/SCC), a genome-scale metabolic model of Escherichia coli str. K-12 substr. MG1655: 16 reactions and 15 genes.

- (R)-2,3-Dihydroxy-3-methylbutanoate => 3-Methyl-2-oxobutanoate + H2O in the cytosol. dihydroxy-acid dehydratase (2,3-dihydroxy-3-methylbutanoate) (EC 4.2.1.9), encoded by ilvD [b3771].
- 3-Methyl-2-oxobutanoate + Acetyl-CoA + H2O => 3-Carboxy-3-hydroxy-4-methylpentanoate + CoA + H+ in the cytosol. 2-isopropylmalate synthase (EC 4.1.3.12), encoded by leuA [b0074].
- 2-Isopropylmaleate + H2O <=> 3-Carboxy-3-hydroxy-4-methylpentanoate in the cytosol. 2-isopropylmalate hydratase (EC 4.2.1.33), encoded by leuD [b0071] and leuC [b0072].
- 2-Oxoglutarate + L-Valine <=> 3-Methyl-2-oxobutanoate + L-Glutamate in the cytosol. valine transaminase (EC 2.6.1.42), encoded by ilvE [b3770].
- 3-Methyl-2-oxobutanoate + L-Alanine <=> Pyruvate + L-Valine in the cytosol. Valine-pyruvate aminotransferase (EC 2.6.1.66), encoded by avtA [b3572].
- 2-Oxobutanoate + H+ + Pyruvate => (S)-2-Aceto-2-hydroxybutanoate + CO2 in the cytosol. 2-aceto-2-hydroxybutanoate synthase (EC 2.2.1.6), encoded by (ilvN [b3670] and ilvB [b3671]) or (ilvI [b0077] and ilvH [b0078]).
- (S)-2-Aceto-2-hydroxybutanoate + H+ + NADPH <=> (R)-2,3-Dihydroxy-3-methylpentanoate + NADP+ in the cytosol. ketol-acid reductoisomerase (2-Acetolactate) (EC 1.1.1.86), encoded by ilvC [b3774].
- (R)-2,3-Dihydroxy-3-methylpentanoate => (S)-3-Methyl-2-oxopentanoate + H2O in the cytosol. Dihydroxy-acid dehydratase (2,3-dihydroxy-3-methylpentanoate) (EC 4.2.1.9), encoded by ilvD [b3771].
- 2-Oxoglutarate + L-Isoleucine <=> (S)-3-Methyl-2-oxopentanoate + L-Glutamate in the cytosol. isoleucine transaminase (EC 2.6.1.42), encoded by ilvE [b3770].
- 4-Methyl-2-oxopentanoate + L-Glutamate => 2-Oxoglutarate + L-Leucine in the cytosol. leucine transaminase (irreversible) (EC 2.6.1.42), encoded by ilvE [b3770] or tyrB [b4054].
- H+ + 2 Pyruvate => (S)-2-Acetolactate + CO2 in the cytosol. acetolactate synthase (EC 4.1.3.18), encoded by (ilvN [b3670] and ilvB [b3671]) or (ilvI [b0077] and ilvH [b0078]).
- (R)-2,3-Dihydroxy-3-methylbutanoate + NADP+ <=> (S)-2-Acetolactate + H+ + NADPH in the cytosol. ketol-acid reductoisomerase (2,3-dihydroxy-3-methylbutanoate) (EC 1.1.1.86), encoded by ilvC [b3774].
- 3-Carboxy-2-hydroxy-4-methylpentanoate + NAD+ => 3-Carboxy-4-methyl-2-oxopentanoate + H+ + NADH in the cytosol. 3-isopropylmalate dehydrogenase (EC 1.1.1.85), encoded by leuB [b0073].
- 3-Carboxy-4-methyl-2-oxopentanoate + H+ => 4-Methyl-2-oxopentanoate + CO2 in the cytosol. 2-Oxo-4-methyl-3-carboxypentanoate decarboxylation (EC 1.1.1.85), spontaneous (no gene).
- 3-Carboxy-2-hydroxy-4-methylpentanoate <=> 2-Isopropylmaleate + H2O in the cytosol. 3-isopropylmalate dehydratase (EC 4.2.1.33), encoded by leuD [b0071] and leuC [b0072].
- L-Threonine => 2-Oxobutanoate + Ammonium in the cytosol. L-threonine deaminase (EC 4.3.1.19), encoded by tdcB [b3117] or ilvA [b3772].

Subsystem: Valine, Leucine, and Isoleucine Metabolism